Reduced_model_CF_WT_P6_Bio142 (LewisLabUCSD/iCHO3K): BUTANOATE METABOLISM
Organism: an organism or community that the file does not name
4 reactions and 9 genes.

1. Butanoyl-CoA:oxygen 2-oxidoreductase (ACOAD1fm), EC 1.3.3.6, 1.3.8.1, 1.3.8.7
   FAD + butanoyl-coa -> FADH2 + crotonoyl-coa  (mitochondrion)
   Genes: Acads or Acadm or Acadsb or Acad11 or Acad9

2. (R)-3-Hydroxybutanoate:NAD+ oxidoreductase (BDHm), EC 1.1.1.30
   NAD+ + (r)-3-hydroxybutanoate <-> H+ + NADH + acetoacetate  (mitochondrion)
   Genes: Bdh1 or Bdh1

3. 2-Hydroxyglutarate:(acceptor) 2-oxidoreductase (HGDm), EC 1.1.99.2
   FAD + 2-hydroxyglutarate -> 2-oxoglutarate + FADH2  (mitochondrion)
   Genes: L2hgdh or D2hgdh

4. HMR_0719
   H+ + NADH + 2-oxoglutarate -> NAD+ + 2-hydroxyglutarate  (cytosol)
   Genes: Phgdh

Genes: Acads, Acadm, Acadsb, Acad11, Acad9, Bdh1, L2hgdh, D2hgdh, Phgdh